A KEGG organism pathway
Organism: Listeria monocytogenes EGD (serotype 1/2a) (Prokaryotes > Bacteria > Bacilli > Listeria)
Derived from the reference map by orthology, which does not show that the pathway is active here.

[Genes]
- cydA (LMON_2740): cytochrome bd ubiquinol oxidase subunit I [K00425; EC 7.1.1.7]
- cydB (LMON_2739): cytochrome bd ubiquinol oxidase subunit II [K00426; EC 7.1.1.7]
- LMON_0345: inorganic pyrophosphatase [K01507; EC 3.6.1.1]
- atpB (LMON_2548): F-type H+-transporting ATPase subunit a [K02108]
- atpF (LMON_2546): F-type H+-transporting ATPase subunit b [K02109]
- LMON_0087: F-type H+-transporting ATPase subunit c [K02110]
- atpE (LMON_2547): F-type H+-transporting ATPase subunit c [K02110]
- LMON_0089: F-type H+/Na+-transporting ATPase subunit alpha [K02111; EC 7.1.2.2, 7.2.2.1]
- atpA (LMON_2544): F-type H+/Na+-transporting ATPase subunit alpha [K02111; EC 7.1.2.2, 7.2.2.1]
- LMON_0091: F-type H+/Na+-transporting ATPase subunit beta [K02112; EC 7.1.2.2, 7.2.2.1]
- atpD (LMON_2542): F-type H+/Na+-transporting ATPase subunit beta [K02112; EC 7.1.2.2, 7.2.2.1]
- LMON_0088: F-type H+-transporting ATPase subunit delta [K02113]
- atpH (LMON_2545): F-type H+-transporting ATPase subunit delta [K02113]
- atpC (LMON_2541): F-type H+-transporting ATPase subunit epsilon [K02114]
- LMON_0090: F-type H+-transporting ATPase subunit gamma [K02115]
- atpG (LMON_2543): F-type H+-transporting ATPase subunit gamma [K02115]
- ctaB (LMON_2127): Heme O synthase, protoheme IX farnesyltransferase COX10-CtaB [K02257; EC 2.5.1.141]
- ctaA (LMON_2128): Heme A synthase, cytochrome oxidase biogenesis protein Cox15-CtaA [K02259; EC 1.17.99.9]
- qoxA (LMON_0014): cytochrome aa3-600 menaquinol oxidase subunit II [K02826; EC 7.1.1.5]
- qoxB (LMON_0015): cytochrome aa3-600 menaquinol oxidase subunit I [K02827; EC 7.1.1.5]
- qoxC (LMON_0016): cytochrome aa3-600 menaquinol oxidase subunit III [K02828; EC 7.1.1.5]
- qoxD (LMON_0017): cytochrome aa3-600 menaquinol oxidase subunit IV [K02829; EC 7.1.1.5]
- LMON_2493: pyrophosphatase PpaX [K06019; EC 3.6.1.1]
- LMON_1511: manganese-dependent inorganic pyrophosphatase [K15986; EC 3.6.1.1]

This pathway is Oxidative phosphorylation - Listeria monocytogenes EGD (serotype 1/2a).
KEGG pathway lmod00190
Class: Metabolism > Energy metabolism

[Modules complete in this genome]
- Cytochrome aa3-600 menaquinol oxidase (M00416)
- F-type ATPase, prokaryotes and chloroplasts (M00157)
